Cardiolipin Biosynthesis CL(14:0/17:0/i-18:0/a-25:0) (SMP0274863)

Organism: Mus musculus
Category: Metabolite Pathway / Metabolic

Summary:
Cardiolipin (CL) is an important component of the inner mitochondrial membrane where it constitutes about 20% of the total lipid composition. It is essential for the optimal function of numerous enzymes that are involved in mitochondrial energy metabolism (Wikipedia). Cardiolipin biosynthesis occurs mainly in the mitochondria, but there also exists an alternative synthesis route for CDP-diacylglycerol that takes place in the endoplasmic reticulum. This second route may supplement this pathway. All membrane-localized enzymes are coloured dark green in the image. First, dihydroxyacetone phosphate (or glycerone phosphate) from glycolysis is used by the cytosolic enzyme glycerol-3-phosphate dehydrogenase [NAD(+)] to synthesize sn-glycerol 3-phosphate. Second, the mitochondrial outer membrane enzyme glycerol-3-phosphate acyltransferase esterifies an acyl-group to the sn-1 position of sn-glycerol 3-phosphate to form 1-acyl-sn-glycerol 3-phosphate (lysophosphatidic acid or LPA). Third, the enzyme 1-acyl-sn-glycerol-3-phosphate acyltransferase converts LPA into phosphatidic acid (PA or 1,2-diacyl-sn-glycerol 3-phosphate) by esterifying an acyl-group to the sn-2 position of the glycerol backbone. PA is then transferred to the inner mitochondrial membrane to continue cardiolipin synthesis. Fourth, magnesium-dependent phosphatidate cytidylyltransferase catalyzes the conversion of PA into CDP-diacylglycerol. Fifth, CDP-diacylglycerol--glycerol-3-phosphate 3-phosphatidyltransferase synthesizes phosphatidylglycerophosphate (PGP). Sixth, phosphatidylglycerophosphatase and protein-tyrosine phosphatase dephosphorylates PGP to form phosphatidylglycerol (PG). Last, cardiolipin synthase catalyzes the synthesis of cardiolipin by transferring a phosphatidyl group from a second CDP-diacylglycerol to PG. It requires a divalent metal cation cofactor.

References:
PMID 3027100, PMID 3755721, PMID 3015943, PMID 1721057, PMID 16682971, PMID 16141072